# Sulfur cycle - Fusarium venenatum
KEGG pathway fvn01320
Organism: Fusarium venenatum (Eukaryotes > Fungi > Ascomycetes > Sordariomycetes)
The steps and any description are KEGG's general ones. This genome's genes are matched to them by orthology.
Class: Pathway map

[Assimilatory sulfate reduction, sulfate => H2S (module M00176, complete in this genome)]
(1) Sulfate => Adenylyl sulfate. ATP + Sulfate <=> Diphosphate + Adenylyl sulfate (R00529, EC 2.7.7.4). Catalysed by sulfate adenylyltransferase: FVRRES_05544.
(2) Adenylyl sulfate => 3'-Phosphoadenylyl sulfate. ATP + Adenylyl sulfate <=> ADP + 3'-Phosphoadenylyl sulfate (R00509, EC 2.7.1.25). Catalysed by adenylylsulfate kinase: FVRRES_01630.
(3) 3'-Phosphoadenylyl sulfate => Sulfite. Thioredoxin + 3'-Phosphoadenylyl sulfate <=> Thioredoxin disulfide + Sulfite + Adenosine 3',5'-bisphosphate (R02021, EC 1.8.4.8). Catalysed by phosphoadenosine phosphosulfate reductase: FVRRES_05138.
(4) Sulfite => Hydrogen sulfide. Hydrogen sulfide + 3 NADP+ + 3 H2O <=> Sulfite + 3 NADPH + 3 H+ (R00858, EC 1.8.1.2). Catalysed by sulfite reductase (NADPH) flavoprotein alpha-component: FVRRES_05067; sulfite reductase (NADPH) hemoprotein beta-component: FVRRES_02897.

[Further reactions]
- Hydrogen sulfide => L-Cysteine. O-Acetyl-L-serine + Hydrogen sulfide <=> L-Cysteine + Acetate (R00897, EC 2.5.1.47). Catalysed by cysteine synthase: FVRRES_01133, FVRRES_12085; O-acetylhomoserine/O-acetylserine sulfhydrylase: FVRRES_01728.

[Modules complete in this genome]
- Assimilatory sulfate reduction, sulfate => H2S (M00176)
